One subsystem of MYb416 (Mvgnu/glyclact), a genome-scale metabolic model of an organism or community that the file does not name: 12 reactions and 18 genes.
The model file names no subsystems; reactions are grouped by the subsystem or pathway that their identifiers have in BiGG, VMH, KEGG or MetaCyc, so a group may be only a fragment of its pathway.

- 2-Demethylmenaquinol 8 + Fumarate => 2-Demethylmenaquinone 8 + Succinate in the cytosol. Fumarate reductase (EC 1.3.99.1), encoded by DNICLGPH_04627 and DNICLGPH_04628 and DNICLGPH_04629 and DNICLGPH_04630.
- ATP + CoA + Succinate <=> ADP + Phosphate + Succinyl-CoA in the cytosol. Succinyl-CoA synthetase (ADP-forming) (EC 6.2.1.5), encoded by DNICLGPH_02216 or (DNICLGPH_02215 and DNICLGPH_02216).
- Fumarate + H2O <=> L-Malate in the cytosol. Fumarase (EC 4.2.1.2), encoded by DNICLGPH_02916 or DNICLGPH_03151.
- L-Malate + NAD+ <=> H+ + NADH + Oxaloacetate in the cytosol. Malate dehydrogenase (EC 1.1.1.299, 1.1.1.37), encoded by DNICLGPH_05538.
- Acetyl-CoA + H2O + Oxaloacetate => Citrate + CoA + H+ in the cytosol. Citrate synthase (EC 2.3.3.1, 2.3.3.16, 2.3.3.3), encoded by DNICLGPH_02208.
- Citrate <=> Cis-Aconitate + H2O in the cytosol. Aconitase (half-reaction A, Citrate hydro-lyase) (EC 4.2.1.3), encoded by DNICLGPH_04992 or DNICLGPH_05156.
- Cis-Aconitate + H2O <=> Isocitrate in the cytosol. Aconitase (half-reaction B, Isocitrate hydro-lyase) (EC 4.2.1.3), encoded by DNICLGPH_04992 or DNICLGPH_05156.
- Isocitrate + NADP+ <=> 2-Oxoglutarate + CO2 + NADPH in the cytosol. Isocitrate dehydrogenase (NADP) (EC 1.1.1.42), encoded by DNICLGPH_02875.
- 2-Oxoglutarate + CoA + NAD+ => CO2 + NADH + Succinyl-CoA in the cytosol. 2-Oxogluterate dehydrogenase (EC 1.2.1.52, 1.2.4.2, 1.8.1.4, 2.3.1.61), encoded by DNICLGPH_02213 and DNICLGPH_02214 and DNICLGPH_04978.
- L-Malate + Ubiquinone-8 => Oxaloacetate + Ubiquinol-8 in the cytosol. Malate dehydrogenase (ubiquinone 8 as acceptor), encoded by DNICLGPH_01215 or DNICLGPH_03335.
- L-Malate + Menaquinone 8 => Menaquinol 8 + Oxaloacetate in the cytosol. Malate dehydrogenase (menaquinone 8 as acceptor), encoded by DNICLGPH_01215.
- Fumarate + Menaquinol 8 => Menaquinone 8 + Succinate in the cytosol. Fumarate reductase, encoded by DNICLGPH_04627 and DNICLGPH_04628 and DNICLGPH_04629 and DNICLGPH_04630.

Subsystem: Citric Acid Cycle